Pyrimidine metabolism - Brevundimonas sp. NIBR11
KEGG pathway bren00240
Organism: Brevundimonas sp. NIBR11 (Prokaryotes > Bacteria > Alphaproteobacteria > Brevundimonas)
The steps and any description are KEGG's general ones. This genome's genes are matched to them by orthology.
Only part of this genome's gene assignments is listed here.
Class: Metabolism > Nucleotide metabolism

[Pyrimidine deoxyribonucleotide biosynthesis, UDP => dTTP (module M00938, complete in this genome)]
1. UDP => dUDP. dUDP + Thioredoxin disulfide + H2O <=> Thioredoxin + UDP (R02018, EC 1.17.4.1). Catalysed by ribonucleoside-diphosphate reductase beta chain: nrdB (KKHFBJBL_03149).
2. dUDP <=> dUTP. ATP + dUDP <=> ADP + dUTP (R02331, EC 2.7.4.6). Catalysed by nucleoside-diphosphate kinase: ndk (KKHFBJBL_01142).
3. dUTP => dUMP. dUTP + H2O <=> dUMP + Diphosphate (R02100, EC 3.6.1.23). Catalysed by dUTP diphosphatase: dut (KKHFBJBL_02881).
4. dUMP => dTMP. dUMP + 5,10-Methylenetetrahydrofolate <=> Dihydrofolate + dTMP (R02101, EC 2.1.1.45). Catalysed by thymidylate synthase: thyA (KKHFBJBL_01235).
5. dTMP => dTDP. ATP + dTMP <=> ADP + dTDP (R02094, EC 2.7.4.9). Catalysed by dTMP kinase: tmk (KKHFBJBL_01394).
6. dTDP <=> dTTP. ATP + dTDP <=> ADP + dTTP (R02093, EC 2.7.4.6). Catalysed by nucleoside-diphosphate kinase: ndk.

[Pyrimidine ribonucleotide biosynthesis, UMP => UDP/UTP,CDP/CTP (module M00052, complete in this genome)]
1. UMP <=> UDP. ATP + UMP <=> ADP + UDP (R00158, EC 2.7.4.22). Catalysed by uridylate kinase: pyrH (KKHFBJBL_01431).
2. UDP <=> UTP. ATP + UDP <=> ADP + UTP (R00156, EC 2.7.4.6). Catalysed by nucleoside-diphosphate kinase: ndk.
3. UTP => CTP. ATP + UTP + Ammonia <=> ADP + Orthophosphate + CTP (R00571, EC 6.3.4.2). Catalysed by CTP synthase: pyrG (KKHFBJBL_01404). Alternatively: ATP + UTP + L-Glutamine + H2O <=> ADP + Orthophosphate + CTP + L-Glutamate (R00573, EC 6.3.4.2). Catalysed by CTP synthase: pyrG.
4. CTP <=> CDP. ATP + CDP <=> ADP + CTP (R00570, EC 2.7.4.6). Catalysed by nucleoside-diphosphate kinase: ndk.

[De novo pyrimidine biosynthesis, glutamine (+ PRPP) => UMP (module M00051, partly present)]
1. L-Glutamine => Carbamoyl phosphate. 2 ATP + L-Glutamine + HCO3- + H2O <=> 2 ADP + Orthophosphate + L-Glutamate + Carbamoyl phosphate (R00575, EC 6.3.5.5). Catalysed by carbamoyl-phosphate synthase large subunit: carB_1 (KKHFBJBL_00271); carbamoyl-phosphate synthase small subunit: carA (KKHFBJBL_00278).
2. Carbamoyl phosphate => N-Carbamoyl-L-aspartate. Carbamoyl phosphate + L-Aspartate <=> Orthophosphate + N-Carbamoyl-L-aspartate (R01397, EC 2.1.3.2). Catalysed by aspartate carbamoyltransferase catalytic subunit: pyrB (KKHFBJBL_01138).
3. N-Carbamoyl-L-aspartate <=> (S)-Dihydroorotate. (S)-Dihydroorotate + H2O <=> N-Carbamoyl-L-aspartate (R01993, EC 3.5.2.3). Catalysed by dihydroorotase: pyrC (KKHFBJBL_01139), allB (KKHFBJBL_02211).
4. (S)-Dihydroorotate <=> Orotate. (S)-Dihydroorotate + Quinone <=> Orotate + Hydroquinone (R01868, EC 1.3.5.2). Catalysed by dihydroorotate dehydrogenase: pyrD (KKHFBJBL_00162).
5. Orotate + 5-Phospho-alpha-D-ribose 1-diphosphate <=> Orotidine 5'-phosphate. Orotidine 5'-phosphate + Diphosphate <=> Orotate + 5-Phospho-alpha-D-ribose 1-diphosphate (R01870, EC 2.4.2.10). Catalysed by orotate phosphoribosyltransferase: pyrE (KKHFBJBL_01643).
6. Orotidine 5'-phosphate => UMP. Orotidine 5'-phosphate <=> UMP + CO2 (R00965, EC 4.1.1.23). Catalysed by orotidine-5'-phosphate decarboxylase: pyrF (KKHFBJBL_03059).

[Deoxyribonucleotide biosynthesis, ADP/GDP/CDP/UDP => dATP/dGTP/dCTP/dUTP (module M00053, partly present)]
1. ADP => dADP. dADP + Thioredoxin disulfide + H2O <=> Thioredoxin + ADP (R02017, EC 1.17.4.1). Catalysed by ribonucleoside-diphosphate reductase beta chain: nrdB.
2. dADP => dATP. ATP + dADP <=> ADP + dATP (R01137, EC 2.7.4.6). Catalysed by nucleoside-diphosphate kinase: ndk.
3. New starting compound: GDP => dGDP. dGDP + Thioredoxin disulfide + H2O <=> GDP + Thioredoxin (R02019, EC 1.17.4.1). Catalysed by ribonucleoside-diphosphate reductase beta chain: nrdB.
4. dGDP => dGTP. ATP + dGDP <=> ADP + dGTP (R01857, EC 2.7.4.6). Catalysed by nucleoside-diphosphate kinase: ndk.
5. New starting compound: CDP => dCDP. dCDP + Thioredoxin disulfide + H2O <=> Thioredoxin + CDP (R02024, EC 1.17.4.1). Catalysed by ribonucleoside-diphosphate reductase beta chain: nrdB.
6. dCDP <=> dCTP. ATP + dCDP <=> ADP + dCTP (R02326, EC 2.7.4.6). Catalysed by nucleoside-diphosphate kinase: ndk.
7. New starting compound: UDP => dUDP. Reaction R02018 (nrdB), as in step 1 of module M00938.
8. dUDP <=> dUTP. Reaction R02331 (ndk), as in step 2 of module M00938.

[Further reactions]
- 3-Oxopropanoate => 3-Hydroxypropanoate. 3-Hydroxypropanoate + NADP+ <=> 3-Oxopropanoate + NADPH + H+ (R09289, EC 1.1.1.-). Catalysed by 3-hydroxypropanoate dehydrogenase: rutE (KKHFBJBL_00169).
- UMP => Uridine. UMP + H2O <=> Uridine + Orthophosphate (R00963, EC 3.1.3.5). Catalysed by 5'/3'-nucleotidase: surE (KKHFBJBL_00986).
- Uridine => UMP. ATP + Uridine <=> ADP + UMP (R00964, EC 2.7.1.48). Catalysed by uridine kinase: udk (KKHFBJBL_01909).
- Uridine => UMP. UTP + Uridine <=> UDP + UMP (R00967). Catalysed by uridine kinase: udk.
- Uridine => UMP. GTP + Uridine <=> GDP + UMP (R00968, EC 2.7.1.48). Catalysed by uridine kinase: udk.
- Uridine => UMP. ITP + Uridine <=> IDP + UMP (R00970). Catalysed by uridine kinase: udk.
- Uridine => UMP. dGTP + Uridine <=> dGDP + UMP (R01880). Catalysed by uridine kinase: udk.
- Uridine => UMP. dTTP + Uridine <=> dTDP + UMP (R02097). Catalysed by uridine kinase: udk.
- Uridine => UMP. dCTP + Uridine <=> dCDP + UMP (R02327). Catalysed by uridine kinase: udk.
- Uridine => UMP. dUTP + Uridine <=> dUDP + UMP (R02332). Catalysed by uridine kinase: udk.
- dUMP => dUDP. ATP + dUMP <=> ADP + dUDP (R02098, EC 2.7.4.9). Catalysed by dTMP kinase: tmk.
- dUMP => Deoxyuridine. dUMP + H2O <=> Deoxyuridine + Orthophosphate (R02102, EC 3.1.3.5, 3.1.3.89). Catalysed by 5'/3'-nucleotidase: surE; 5'-nucleotidase: KKHFBJBL_00844.
- dTMP => Thymidine. dTMP + H2O <=> Thymidine + Orthophosphate (R01569, EC 3.1.3.5, 3.1.3.89). Catalysed by 5'/3'-nucleotidase: surE; 5'-nucleotidase: KKHFBJBL_00844.
- dTTP => dTMP. dTTP + H2O <=> dTMP + Diphosphate (R11323, EC 3.6.1.9, 3.6.1.-). Catalysed by nucleoside triphosphate diphosphatase: mazG (KKHFBJBL_01359); nucleoside triphosphate pyrophosphatase: yhdE (KKHFBJBL_00876), yceF (KKHFBJBL_02906).
- UTP => UMP. UTP + H2O <=> UMP + Diphosphate (R00662, EC 3.6.1.9, 3.6.1.-). Catalysed by nucleoside triphosphate diphosphatase: mazG; nucleoside triphosphate pyrophosphatase: yhdE, yceF.
- CTP => CMP. CTP + H2O <=> CMP + Diphosphate (R00515, EC 3.6.1.9, 3.6.1.-). Catalysed by nucleoside triphosphate diphosphatase: mazG; nucleoside triphosphate pyrophosphatase: yhdE, yceF.
- Cytidine => CMP. ATP + Cytidine <=> ADP + CMP (R00513, EC 2.7.1.48). Catalysed by uridine kinase: udk.
- CMP => Cytidine. CMP + H2O <=> Cytidine + Orthophosphate (R00511, EC 3.1.3.5). Catalysed by 5'/3'-nucleotidase: surE.
- Cytidine => CMP. UTP + Cytidine <=> UDP + CMP (R00516). Catalysed by uridine kinase: udk.
- CMP <=> CDP. ATP + CMP <=> ADP + CDP (R00512, EC 2.7.4.25). Catalysed by CMP/dCMP kinase: cmk (KKHFBJBL_00130).
- dCMP => Deoxycytidine. dCMP + H2O <=> Deoxycytidine + Orthophosphate (R01664, EC 3.1.3.5, 3.1.3.89). Catalysed by 5'/3'-nucleotidase: surE; 5'-nucleotidase: KKHFBJBL_00844.
- dCMP <=> dCDP. ATP + dCMP <=> ADP + dCDP (R01665, EC 2.7.4.25). Catalysed by CMP/dCMP kinase: cmk.
- 2'-Deoxy-5-hydroxymethylcytidine-5'-diphosphate => 2'-Deoxy-5-hydroxymethylcytidine-5'-triphosphate. 2'-Deoxy-5-hydroxymethylcytidine-5'-diphosphate + ATP <=> 2'-Deoxy-5-hydroxymethylcytidine-5'-triphosphate + ADP (R00139, EC 2.7.4.6). Catalysed by nucleoside-diphosphate kinase: ndk.
- dCTP => dUTP. dCTP + H2O <=> dUTP + Ammonia (R02325, EC 3.5.4.13). Catalysed by dCTP deaminase: dcd (KKHFBJBL_02577).
- Cytidine => CMP. GTP + Cytidine <=> GDP + CMP (R00517, EC 2.7.1.48). Catalysed by uridine kinase: udk.
- Cytidine => CMP. dATP + Cytidine <=> dADP + CMP (R01548). Catalysed by uridine kinase: udk.
- Cytidine => CMP. dGTP + Cytidine <=> dGDP + CMP (R02091). Catalysed by uridine kinase: udk.
- Cytidine => CMP. dCTP + Cytidine <=> dCDP + CMP (R02371). Catalysed by uridine kinase: udk.
- Cytidine => CMP. dUTP + Cytidine <=> dUDP + CMP (R02372). Catalysed by uridine kinase: udk.
- 2',3'-Cyclic UMP => 3'-UMP. 2',3'-Cyclic UMP + H2O <=> 3'-UMP (R03538, EC 3.1.4.16). Catalysed by 2',3'-cyclic-nucleotide 2'-phosphodiesterase: ymdB (KKHFBJBL_00508).
- 3'-UMP => Uridine. 3'-UMP + H2O <=> Uridine + Orthophosphate (R01877, EC 3.1.3.6). Catalysed by 5'/3'-nucleotidase: surE.
- 2',3'-Cyclic CMP => 3'-CMP. 2',3'-Cyclic CMP + H2O <=> 3'-CMP (R03929, EC 3.1.4.16). Catalysed by 2',3'-cyclic-nucleotide 2'-phosphodiesterase: ymdB.
- 3'-CMP => Cytidine. 3'-CMP + H2O <=> Cytidine + Orthophosphate (R02370, EC 3.1.3.6). Catalysed by 5'/3'-nucleotidase: surE.

[Modules complete in this genome]
- Pyrimidine ribonucleotide biosynthesis, UMP => UDP/UTP,CDP/CTP (M00052)
- Pyrimidine deoxyribonucleotide biosynthesis, UDP => dTTP (M00938)
